One subsystem of 742766.3 (emmamglass/ProbioticsAndWomensHealth), a genome-scale metabolic model of Dysgonomonas gadei ATCC BAA-286: 18 reactions and 19 genes.
The model file names no subsystems; reactions are grouped by the subsystem or pathway that their identifiers have in BiGG, VMH, KEGG or MetaCyc, so a group may be only a fragment of its pathway.
Identifiers like dys:G7050_03030 are KEGG genes, often of other species, which seem to stand in for this genome's matching genes.

1. Rxnbwi-19.X, EC 2.7.1.23
   ATP + NAD <-> NADP + ADP + H+  (cytosol)
   Genes: dys:G7050_03030 or afs:AFR_33235 or actn:L083_6440

2. L-Aspartate Oxidase, EC 1.4.3.16
   O2 + L-Aspartate -> Iminoaspartate + H2O2  (cytosol)
   Genes: dys:G7050_07700

3. L-aspartate:NADP+ oxidoreductase (deaminating), EC 1.4.1.21
   NADP + L-Aspartate <-> NADPH + H+ + Iminoaspartate  (cytosol)
   Genes: dys:G7050_01115

4. L-aspartate:NAD+ oxidoreductase (deaminating), EC 1.4.1.21
   NAD + L-Aspartate <-> NADH + H+ + Iminoaspartate  (cytosol)
   Genes: dys:G7050_01115

5. Quinolinate Synthase, EC 2.5.1.72
   Glycerone-phosphate + Iminoaspartate -> 2 H2O + Phosphate + H+ + Quinolinate  (cytosol)
   Genes: dys:G7050_07705

6. Nicotinate-Nucleotide Pyrophosphorylase [Carboxylating], EC 2.4.2.19
   H+ + PRPP + Quinolinate -> CO2 + PPi + Nicotinate ribonucleotide  (cytosol)

7. Nicotinate D-ribonucleotide phosphohydrolase, EC 3.1.3.5
   Nicotinate ribonucleotide + H2O -> Nicotinate D-ribonucleoside + Phosphate  (cytosol)
   Genes: gpa:GPA_27650 or hic:NTHIC486_01291 or dys:G7050_03990 or nia:A8C56_03295

8. Nicotinate D-ribonucleoside:orthophosphate ribosyltransferase, EC 2.4.2.1
   Nicotinate D-ribonucleoside + Phosphate <-> H+ + Niacin + Ribose 1-phosphate  (cytosol)
   Genes: dys:G7050_05560

9. Nicotinamidase, EC 3.5.1.19, 3.5.1.4
   H2O + Nicotinamide <-> NH3 + Niacin  (cytosol)
   Genes: smon:AWR27_20845

10. Nicotinate Phosphoribosyltransferase, EC 2.4.2.11
   PPi + Nicotinate ribonucleotide <-> PRPP + Niacin  (cytosol)
   Genes: dys:G7050_04455

11. N-Ribosylnicotinamide:orthophosphate ribosyltransferase, EC 2.4.2.1
   Phosphate + N-Ribosylnicotinamide <-> Nicotinamide + H+ + Ribose 1-phosphate  (cytosol)
   Genes: dys:G7050_05560

12. Nicotinamide-D-ribonucleotide amidohydrolase, EC 3.5.1.42
   H2O + Nicotinamide ribonucleotide <-> NH3 + Nicotinate ribonucleotide  (cytosol)
   Genes: dys:G7050_16100

13. Atp:Nicotinamide-Nucleotide Adenylyltransferase, Nucleus, EC 2.7.7.1, 2.7.7.18
   ATP + Nicotinate ribonucleotide -> Deamido-NAD + PPi  (cytosol)
   Genes: bis:DXK01_021750 or dys:G7050_00780 or bba:Bd3846

14. Deamino-NAD+ nucleotidohydrolase, EC 3.6.1.22, 3.6.1.9
   H2O + Deamido-NAD <-> AMP + 2 H+ + Nicotinate ribonucleotide  (cytosol)
   Genes: pmuc:ING2E5A_2393

15. Nad(+) Synthase (Glutamine-Hydrolysing), EC 6.3.5.1
   H2O + ATP + L-Glutamine + Deamido-NAD -> NAD + PPi + AMP + L-Glutamate + 2 H+  (cytosol)
   Genes: dys:G7050_17070

16. NAD diphosphatase, EC 3.6.1.22, 3.6.1.9
   H2O + NAD -> AMP + 2 H+ + Nicotinamide ribonucleotide  (cytosol)
   Genes: pmuc:ING2E5A_2393

17. Nicotinamide ribonucleotide phosphohydrolase, EC 3.1.3.5
   Nicotinamide ribonucleotide + H2O <-> Phosphate + N-Ribosylnicotinamide  (cytosol)
   Genes: gpa:GPA_27650 or hic:NTHIC486_01291 or dys:G7050_03990 or nia:A8C56_03295

18. Atp:Nicotinamide-Nucleotide Adenylyltransferase, Nucleus, EC 2.7.7.1, 2.7.7.18
   ATP + Nicotinamide ribonucleotide <-> NAD + PPi  (cytosol)
   Genes: bis:DXK01_021750 or dys:G7050_00780 or bba:Bd3846

Genes: gpa:GPA_27650, hic:NTHIC486_01291, dys:G7050_03990, nia:A8C56_03295, dys:G7050_16100, dys:G7050_03030, afs:AFR_33235, actn:L083_6440, dys:G7050_07700, bis:DXK01_021750, dys:G7050_00780, bba:Bd3846, dys:G7050_05560, smon:AWR27_20845, dys:G7050_04455, dys:G7050_01115, pmuc:ING2E5A_2393, dys:G7050_07705, dys:G7050_17070

Subsystem: Nicotinate and nicotinamide metabolism